EMBL GEMs Arcobacter faecis AF1078: Reactions with no subsystem
Organism: Arcobacter faecis AF1078
9 reactions and 6 genes.

- O-Acetyl-L-serine + Thiosulfate → Acetate + S-Sulfo-L-cysteine in the cytosol. CYSS2 (EC 2.5.1.47), encoded by WP_026806817.1.
- L-Homocysteine + L-Serine → H2O + L Cystathionine in the cytosol. Cystathionine b synthase, no gene assigned.
- H2O + L Cystathionine → 2-Oxobutanoate + L-Cysteine + Ammonium in the cytosol. Cystathionine g lyase, encoded by WP_026806254.1.
- 0.000215957 10-Formyltetrahydrofolate + 0.497466 L-Alanine + 0.000215957 S-Adenosyl-L-methionine + 0.286451 L-Arginine + 0.233442 L-Asparagine + 0.233442 L-Aspartate + 52.4155 ATP + 0.00504062 Calcium + 0.00504062 Chloride + 0.000557809 Coenzyme A + 9.68419e-05 Co2+ + 0.129292 CTP + 0.000686609 Cu2+ + 0.0886878 L-Cysteine + 0.0253397 DATP + 0.0261638 DCTP + 0.0261638 DGTP + 0.0253397 DTTP + 0.000215957 Flavin adenine dinucleotide oxidized + 0.00650293 Fe2+ + 0.00756142 Fe3+ + 0.254849 L-Glutamine + 0.254849 L-Glutamate + 0.59329 Glycine + 0.208303 GTP + 47.0666 H2O + 0.0917461 L-Histidine + 0.281354 L-Isoleucine + 0.189029 Potassium + 0.436303 L-Leucine + 0.332324 L-Lysine + 0.148832 L-Methionine + 0.00840103 Magnesium + 0.000215957 5,10-Methylenetetrahydrofolate + 0.000669178 Mn2+ + 9.68419e-05 Menaquinol 8 + 0.00177318 Nicotinamide adenine dinucleotide + 0.000432883 Nicotinamide adenine dinucleotide phosphate + 0.179414 L-Phenylalanine + 0.214074 L-Proline + 0.000215957 Pyridoxal 5'-phosphate + 0.000215957 Riboflavin + 0.208977 L-Serine + 0.004201 Sulfate + 0.000215957 5,6,7,8-Tetrahydrofolate + 0.000215957 Thiamine diphosphate + 0.245675 L-Threonine + 0.0550478 L-Tryptophan + 0.133541 L-Tyrosine + 0.0968419 Undecaprenyl-diphospho-N-acetylmuramoyl-(N-acetylglucosamine)-L-ala-D-glu-meso-2,6-diaminopimeloyl-D-ala-D-ala + 0.139553 UTP + 0.409798 L-Valine + 0.000330231 Zinc → 52.2462 ADP + 52.2462 H+ + 52.242 Phosphate + 0.749462 Diphosphate in the cytosol. Biomass reaction, no gene assigned.
- 5-Formamido-1-(5-phospho-D-ribosyl)imidazole-4-carboxamide → H2O + IMP in the cytosol. IMP cyclohydrolase (EC 3.5.4.10), encoded by WP_026806241.1.
- CTP + 3-Deoxy-D-manno-2-octulosonate → CMP-3-deoxy-D-manno-octulosonate + Diphosphate in the cytosol. KDOCT (EC 2.7.7.38), encoded by WP_026805701.1.
- H2O + 2-Oxopent-4-enoate → 4-Hydroxy-2-oxopentanoate in the cytosol. OP4ENH3 (EC 4.2.1.80), encoded by WP_026805220.1.
- 4-Hydroxy-2-oxopentanoate → Acetaldehyde + Pyruvate in the cytosol. HOPNTAL3 (EC 4.1.3.39), encoded by WP_026805222.1.
- Acetaldehyde + H+ + Nicotinamide adenine dinucleotide phosphate - reduced → Ethanol + Nicotinamide adenine dinucleotide phosphate in the cytosol. Alcohol dehydrogenase (ethanol, NADP) (EC 1.1.1.71), no gene assigned.

Genes: WP_026806817.1, WP_026806254.1, WP_026805222.1, WP_026806241.1, WP_026805701.1, WP_026805220.1